A KEGG organism pathway
Organism: Pseudomonas aeruginosa PAO1 (Prokaryotes > Bacteria > other Gammaproteobacteria > Pseudomonas)
The steps and any description are KEGG's general ones. This genome's genes are matched to them by orthology.

[Reaction sequence 1]
Step 1: L-Aspartate => 4-Phospho-L-aspartate. ATP + L-Aspartate <=> ADP + 4-Phospho-L-aspartate (R00480, EC 2.7.2.4). Catalysed by aspartate kinase: lysC (PA0904).
Step 2: 4-Phospho-L-aspartate => L-Aspartate 4-semialdehyde. L-Aspartate 4-semialdehyde + Orthophosphate + NADP+ <=> 4-Phospho-L-aspartate + NADPH + H+ (R02291, EC 1.2.1.11). Catalysed by aspartate-semialdehyde dehydrogenase: asd (PA3117).
Step 3: L-Aspartate 4-semialdehyde => (2S,4S)-4-Hydroxy-2,3,4,5-tetrahydrodipicolinate. L-Aspartate 4-semialdehyde + Pyruvate <=> (2S,4S)-4-Hydroxy-2,3,4,5-tetrahydrodipicolinate + H2O (R10147, EC 4.3.3.7). Catalysed by 4-hydroxy-tetrahydrodipicolinate synthase: PA0223, dapA (PA1010), PA4188.
Step 4: (2S,4S)-4-Hydroxy-2,3,4,5-tetrahydrodipicolinate => 2,3,4,5-Tetrahydrodipicolinate. 2,3,4,5-Tetrahydrodipicolinate + NAD+ + H2O <=> (2S,4S)-4-Hydroxy-2,3,4,5-tetrahydrodipicolinate + NADH + H+ (R04198, EC 1.17.1.8). Catalysed by 4-hydroxy-tetrahydrodipicolinate reductase: dapB (PA4759). Alternatively: 2,3,4,5-Tetrahydrodipicolinate + NADP+ + H2O <=> (2S,4S)-4-Hydroxy-2,3,4,5-tetrahydrodipicolinate + NADPH + H+ (R04199, EC 1.17.1.8). Catalysed by 4-hydroxy-tetrahydrodipicolinate reductase: dapB.
Step 5: 2,3,4,5-Tetrahydrodipicolinate => N-Succinyl-2-L-amino-6-oxoheptanedioate. Succinyl-CoA + 2,3,4,5-Tetrahydrodipicolinate + H2O <=> CoA + N-Succinyl-2-L-amino-6-oxoheptanedioate (R04365, EC 2.3.1.117). Catalysed by 2,3,4,5-tetrahydropyridine-2,6-dicarboxylate N-succinyltransferase: dapD (PA3666).
Step 6: N-Succinyl-2-L-amino-6-oxoheptanedioate <=> N-Succinyl-LL-2,6-diaminoheptanedioate. N-Succinyl-LL-2,6-diaminoheptanedioate + 2-Oxoglutarate <=> N-Succinyl-2-L-amino-6-oxoheptanedioate + L-Glutamate (R04475, EC 2.6.1.17). Catalysed by acetylornithine/N-succinyldiaminopimelate aminotransferase: PA0530; N-succinyldiaminopimelate aminotransferase: PA3659.
Step 7: N-Succinyl-LL-2,6-diaminoheptanedioate => LL-2,6-Diaminoheptanedioate. N-Succinyl-LL-2,6-diaminoheptanedioate + H2O <=> Succinate + LL-2,6-Diaminoheptanedioate (R02734, EC 3.5.1.18). Catalysed by succinyl-diaminopimelate desuccinylase: dapE (PA1162).
Step 8: LL-2,6-Diaminoheptanedioate <=> meso-2,6-Diaminoheptanedioate (R02735, EC 5.1.1.7). Catalysed by diaminopimelate epimerase: dapF (PA5278).
Step 9: meso-2,6-Diaminoheptanedioate => L-Lysine. meso-2,6-Diaminoheptanedioate <=> L-Lysine + CO2 (R00451, EC 4.1.1.20). Catalysed by diaminopimelate decarboxylase: lysA (PA5277).

[Further reactions]
  2-Oxoadipate <=> L-2-Aminoadipate. L-2-Aminoadipate + 2-Oxoglutarate <=> 2-Oxoadipate + L-Glutamate (R01939, EC 2.6.1.39). Catalysed by 2-aminoadipate transaminase: PA1654.
  meso-2,6-Diaminoheptanedioate => UDP-N-acetylmuramoyl-L-alanyl-gamma-D-glutamyl-meso-2,6-diaminopimelate. ATP + UDP-N-acetylmuramoyl-L-alanyl-D-glutamate + meso-2,6-Diaminoheptanedioate <=> ADP + Orthophosphate + UDP-N-acetylmuramoyl-L-alanyl-gamma-D-glutamyl-meso-2,6-diaminopimelate (R02788, EC 6.3.2.13). Catalysed by UDP-N-acetylmuramoyl-L-alanyl-D-glutamate--2,6-diaminopimelate ligase: murE (PA4417).
  UDP-N-acetylmuramoyl-L-alanyl-gamma-D-glutamyl-meso-2,6-diaminopimelate => UDP-N-acetylmuramoyl-L-alanyl-D-glutamyl-6-carboxy-L-lysyl-D-alanyl-D-alanine. ATP + UDP-N-acetylmuramoyl-L-alanyl-gamma-D-glutamyl-meso-2,6-diaminopimelate + D-Alanyl-D-alanine <=> ADP + Orthophosphate + UDP-N-acetylmuramoyl-L-alanyl-D-glutamyl-6-carboxy-L-lysyl-D-alanyl-D-alanine (R04617, EC 6.3.2.10). Catalysed by UDP-N-acetylmuramoyl-tripeptide--D-alanyl-D-alanine ligase: murF (PA4416).
  L-Homoserine <=> L-Aspartate 4-semialdehyde. L-Homoserine + NAD+ <=> L-Aspartate 4-semialdehyde + NADH + H+ (R01773, EC 1.1.1.3). Catalysed by homoserine dehydrogenase: hom (PA3736).
  L-Homoserine <=> L-Aspartate 4-semialdehyde. L-Homoserine + NADP+ <=> L-Aspartate 4-semialdehyde + NADPH + H+ (R01775, EC 1.1.1.3). Catalysed by homoserine dehydrogenase: hom.

[Compounds on the reference map, across all species]
Acetyl-CoA; 2-Oxoglutarate; L-Lysine; L-Aspartate; L-Homoserine; 2-Oxoadipate; L-Aspartate 4-semialdehyde; N6-(L-1,3-Dicarboxypropyl)-L-lysine; LL-2,6-Diaminoheptanedioate; meso-2,6-Diaminoheptanedioate; L-2-Aminoadipate; (R)-2-Hydroxybutane-1,2,4-tricarboxylate; 4-Phospho-L-aspartate; L-2-Amino-6-oxoheptanedioate; 2,3,4,5-Tetrahydrodipicolinate; (Z)-But-1-ene-1,2,4-tricarboxylate; L-2-Aminoadipate 6-semialdehyde; N6-Acetyl-LL-2,6-diaminoheptanedioate; N-Succinyl-LL-2,6-diaminoheptanedioate; N-Succinyl-2-L-amino-6-oxoheptanedioate; UDP-N-acetylmuramoyl-L-alanyl-gamma-D-glutamyl-meso-2,6-diaminopimelate; UDP-N-acetylmuramoyl-L-alanyl-D-glutamyl-6-carboxy-L-lysyl-D-alanyl-D-alanine; alpha-Aminoadipoyl-S-acyl enzyme; N-Acetyl-L-2-amino-6-oxopimelate; L-2-Aminoadipate adenylate; Homoisocitrate; L-Pyrrolysine; LysW-gamma-L-alpha-aminoadipate; LysW-gamma-L-alpha-aminoadipyl 6-phosphate; LysW-gamma-L-alpha-aminoadipate 6-semialdehyde; LysW-gamma-L-lysine; (2S,4S)-4-Hydroxy-2,3,4,5-tetrahydrodipicolinate; (2R,3R)-3-Methylornithine; (2R,3R)-3-Methylornithinyl-N6-lysine; (2R,3R)-3-Methylglutamyl-5-semialdehyde-N6-lysine

The pathway described above: Lysine biosynthesis - Pseudomonas aeruginosa PAO1
KEGG pathway pae00300
Class: Metabolism > Amino acid metabolism

[Modules complete in this genome]
  Lysine biosynthesis, succinyl-DAP pathway, aspartate => lysine (M00016)

[Related pathways]
  Glycolysis / Gluconeogenesis; Citrate cycle (TCA cycle); Alanine, aspartate and glutamate metabolism; Glycine, serine and threonine metabolism; Lysine degradation; Peptidoglycan biosynthesis; Pyruvate metabolism

[References]
  Ledwidge R and Blanchard JS. The dual biosynthetic capability of N-acetylornithine aminotransferase in arginine and lysine biosynthesis. Biochemistry 38:3019-3024 (1999) doi:10.1021/bi982574a
  Fuchs TM et al. Characterization of a bordetella pertussis diaminopimelate (DAP) biosynthesis locus identifies dapC, a novel gene coding for an N-succinyl-L,L-DAP aminotransferase. J Bacteriol 182:3626-3631 (2000) doi:10.1128/JB.182.13.3626-3631.2000
  Zabriskie TM and Jackson MD. Lysine biosynthesis and metabolism in fungi. Nat Prod Rep 17:85-97 (2000) doi:10.1039/A801345D
  Rodionov DA et al. Regulation of lysine biosynthesis and transport genes in bacteria: yet another RNA riboswitch? Nucleic Acids Res 31:6748-57 (2003) doi:10.1093/nar/gkg900
  Velasco AM et al. Molecular evolution of the lysine biosynthetic pathways. J Mol Evol 55:445-59 (2002) doi:10.1007/s00239-002-2340-2
  Miyazaki T et al. alpha-Aminoadipate aminotransferase from an extremely thermophilic bacterium, Thermus thermophilus. Microbiology 150:2327-34 (2004) doi:10.1099/mic.0.27037-0
  Goh DL et al. Characterization of the human gene encoding alpha-aminoadipate aminotransferase (AADAT). Mol Genet Metab 76:172-80 (2002) doi:10.1016/S1096-7192(02)00037-9
  Nishiyama M. [Novel lysine biosynthesis: a key to elucidate evolution of metabolic and biosynthetic pathways] Tanpakushitsu Kakusan Koso 49:758-63 (2004)
  Nishida H et al. A prokaryotic gene cluster involved in synthesis of lysine through the amino adipate pathway: a key to the evolution of amino acid biosynthesis. Genome Res 9:1175-83 (1999) doi:10.1101/gr.9.12.1175
  Sakai H et al. Crystal structure of a lysine biosynthesis enzyme, LysX, from Thermus thermophilus HB8. J Mol Biol 332:729-40 (2003) doi:10.1016/S0022-2836(03)00946-X
  Hudson AO et al. An LL-diaminopimelate aminotransferase defines a novel variant of the lysine biosynthesis pathway in plants. Plant Physiol 140:292-301 (2006) doi:10.1104/pp.105.072629
  Horie A et al. Discovery of proteinaceous N-modification in lysine biosynthesis of Thermus thermophilus. Nat Chem Biol 5:673-9 (2009) doi:10.1038/nchembio.198
  Dairi T et al. Convergent strategies in biosynthesis. Nat Prod Rep 28:1054-86 (2011) doi:10.1039/c0np00047g
  Gaston MA et al. Functional context, biosynthesis, and genetic encoding of pyrrolysine. Curr Opin Microbiol 14:342-9 (2011) doi:10.1016/j.mib.2011.04.001
